# Cardiolipin Biosynthesis CL(18:1(9Z)/16:0/16:0/16:1(9Z)) (SMP0651936)

Organism: Rattus norvegicus
Category: Metabolite Pathway / Metabolic
Propagated by homology from SMP0214055

## Description
Cardiolipin (CL) is an important component of the inner mitochondrial membrane where it constitutes about 20% of the total lipid composition. It is essential for the optimal function of numerous enzymes that are involved in mitochondrial energy metabolism (Wikipedia). Cardiolipin biosynthesis occurs mainly in the mitochondria, but there also exists an alternative synthesis route for CDP-diacylglycerol that takes place in the endoplasmic reticulum. This second route may supplement this pathway. All membrane-localized enzymes are coloured dark green in the image. First, dihydroxyacetone phosphate (or glycerone phosphate) from glycolysis is used by the cytosolic enzyme glycerol-3-phosphate dehydrogenase [NAD(+)] to synthesize sn-glycerol 3-phosphate. Second, the mitochondrial outer membrane enzyme glycerol-3-phosphate acyltransferase esterifies an acyl-group to the sn-1 position of sn-glycerol 3-phosphate to form 1-acyl-sn-glycerol 3-phosphate (lysophosphatidic acid or LPA). Third, the enzyme 1-acyl-sn-glycerol-3-phosphate acyltransferase converts LPA into phosphatidic acid (PA or 1,2-diacyl-sn-glycerol 3-phosphate) by esterifying an acyl-group to the sn-2 position of the glycerol backbone. PA is then transferred to the inner mitochondrial membrane to continue cardiolipin synthesis. Fourth, magnesium-dependent phosphatidate cytidylyltransferase catalyzes the conversion of PA into CDP-diacylglycerol. Fifth, CDP-diacylglycerol--glycerol-3-phosphate 3-phosphatidyltransferase synthesizes phosphatidylglycerophosphate (PGP). Sixth, phosphatidylglycerophosphatase and protein-tyrosine phosphatase dephosphorylates PGP to form phosphatidylglycerol (PG). Last, cardiolipin synthase catalyzes the synthesis of cardiolipin by transferring a phosphatidyl group from a second CDP-diacylglycerol to PG. It requires a divalent metal cation cofactor.

## References
PMID 15057822, PMID 22673903, PMID 15489334, PMID 15632090